A KEGG organism pathway
Organism: Methylorubrum extorquens PA1 (Prokaryotes > Bacteria > Alphaproteobacteria > Methylorubrum)
Genes are placed on KEGG's reference pathway by orthology. The organism may not use every step.

## Reaction sequence 1
(1) beta-D-Glucose 6-phosphate => D-Glucono-1,5-lactone 6-phosphate. beta-D-Glucose 6-phosphate + NADP+ <=> D-Glucono-1,5-lactone 6-phosphate + NADPH + H+ (R02736, EC 1.1.1.363, 1.1.1.49). Catalysed by glucose-6-phosphate 1-dehydrogenase: Mext_0545, Mext_1515, Mext_2523. Alternatively: beta-D-Glucose 6-phosphate + NAD+ <=> D-Glucono-1,5-lactone 6-phosphate + NADH + H+ (R10907, EC 1.1.1.363). Catalysed by glucose-6-phosphate 1-dehydrogenase: Mext_0545, Mext_1515, Mext_2523.
(2) D-Glucono-1,5-lactone 6-phosphate => 6-Phospho-D-gluconate. D-Glucono-1,5-lactone 6-phosphate + H2O <=> 6-Phospho-D-gluconate (R02035, EC 3.1.1.31). Catalysed by 6-phosphogluconolactonase: Mext_4827.
(3) 6-Phospho-D-gluconate => D-Ribulose 5-phosphate. 6-Phospho-D-gluconate + NADP+ <=> D-Ribulose 5-phosphate + CO2 + NADPH + H+ (R01528, EC 1.1.1.44). Catalysed by 6-phosphogluconate dehydrogenase: Mext_4826. Alternatively: 6-Phospho-D-gluconate + NAD+ <=> D-Ribulose 5-phosphate + CO2 + NADH + H+ (R10221, EC 1.1.1.343). Catalysed by 6-phosphogluconate dehydrogenase: Mext_4826.
(4) D-Ribulose 5-phosphate <=> D-Xylulose 5-phosphate (R01529, EC 5.1.3.1). Catalysed by ribulose-phosphate 3-epimerase: Mext_0991.
(5) From the product of step 3: D-Ribulose 5-phosphate <=> D-Ribose 5-phosphate. D-Ribose 5-phosphate <=> D-Ribulose 5-phosphate (R01056, EC 5.3.1.6). Catalysed by ribose 5-phosphate isomerase A: Mext_2298.
(6) D-Ribose 5-phosphate + D-Xylulose 5-phosphate <=> Sedoheptulose 7-phosphate + D-Glyceraldehyde 3-phosphate. Sedoheptulose 7-phosphate + D-Glyceraldehyde 3-phosphate <=> D-Ribose 5-phosphate + D-Xylulose 5-phosphate (R01641, EC 2.2.1.1). Catalysed by transketolase: Mext_2091, Mext_2092, Mext_4501.
(7) Sedoheptulose 7-phosphate + D-Glyceraldehyde 3-phosphate <=> D-Erythrose 4-phosphate + D-Fructose 6-phosphate (R08575, EC 2.2.1.2). Catalysed by transaldolase / glucose-6-phosphate isomerase: Mext_4502.
(8) D-Erythrose 4-phosphate + D-Xylulose 5-phosphate <=> D-Fructose 6-phosphate + D-Glyceraldehyde 3-phosphate. D-Fructose 6-phosphate + D-Glyceraldehyde 3-phosphate <=> D-Erythrose 4-phosphate + D-Xylulose 5-phosphate (R01067, EC 2.2.1.1). Catalysed by transketolase: Mext_2091, Mext_2092, Mext_4501.
(9) D-Fructose 6-phosphate <=> alpha-D-Glucose 6-phosphate. alpha-D-Glucose 6-phosphate <=> D-Fructose 6-phosphate (R13199, EC 5.3.1.9). Catalysed by transaldolase / glucose-6-phosphate isomerase: Mext_4502.
(10) alpha-D-Glucose 6-phosphate <=> beta-D-Glucose 6-phosphate (R02739, EC 5.3.1.9). Catalysed by transaldolase / glucose-6-phosphate isomerase: Mext_4502.

## Reaction sequence 2
(1) beta-D-Glucose 6-phosphate => D-Glucono-1,5-lactone 6-phosphate. Reaction R02736 (Mext_0545, Mext_1515, Mext_2523), as in step 1 of reaction sequence 1.
(2) D-Glucono-1,5-lactone 6-phosphate => 6-Phospho-D-gluconate. Reaction R02035 (Mext_4827), as in step 2 of reaction sequence 1.
(3) 6-Phospho-D-gluconate => 2-Dehydro-3-deoxy-6-phospho-D-gluconate. 6-Phospho-D-gluconate <=> 2-Dehydro-3-deoxy-6-phospho-D-gluconate + H2O (R02036, EC 4.2.1.12). Catalysed by phosphogluconate dehydratase: Mext_2007.
(4) 2-Dehydro-3-deoxy-6-phospho-D-gluconate <=> D-Glyceraldehyde 3-phosphate + Pyruvate (R05605, EC 4.1.2.14). Catalysed by 2-dehydro-3-deoxyphosphogluconate aldolase / (4S)-4-hydroxy-2-oxoglutarate aldolase: Mext_2006.

## Further reactions
* D-Fructose 1,6-bisphosphate <=> D-Glyceraldehyde 3-phosphate. D-Fructose 1,6-bisphosphate <=> Glycerone phosphate + D-Glyceraldehyde 3-phosphate (R01068, EC 4.1.2.13). Catalysed by fructose-bisphosphate aldolase, class II: Mext_2369.
* D-Ribose 5-phosphate <=> 5-Phospho-alpha-D-ribose 1-diphosphate. ATP + D-Ribose 5-phosphate <=> AMP + 5-Phospho-alpha-D-ribose 1-diphosphate (R01049, EC 2.7.6.1). Catalysed by ribose-phosphate pyrophosphokinase: Mext_3875.
* D-Xylulose 5-phosphate => D-Glyceraldehyde 3-phosphate. D-Xylulose 5-phosphate + Orthophosphate <=> Acetyl phosphate + D-Glyceraldehyde 3-phosphate + H2O (R01621, EC 4.1.2.9). Catalysed by xylulose-5-phosphate/fructose-6-phosphate phosphoketolase: Mext_0040, Mext_0567.
* D-Fructose 1,6-bisphosphate => D-Fructose 6-phosphate. D-Fructose 1,6-bisphosphate + H2O <=> D-Fructose 6-phosphate + Orthophosphate (R00762, EC 3.1.3.11). Catalysed by fructose-1,6-bisphosphatase I: Mext_0979; fructose-1,6-bisphosphatase II / sedoheptulose-1,7-bisphosphatase: Mext_1966.
* alpha-D-Glucose 6-phosphate <=> beta-D-Fructose 6-phosphate (R02740, EC 5.3.1.9). Catalysed by transaldolase / glucose-6-phosphate isomerase: Mext_4502.
* D-Gluconic acid => 6-Phospho-D-gluconate. ATP + D-Gluconic acid <=> ADP + 6-Phospho-D-gluconate (R01737, EC 2.7.1.12). Catalysed by gluconokinase: Mext_3463.
* D-Glycerate => 2-Phospho-D-glycerate. D-Glycerate + ATP <=> 2-Phospho-D-glycerate + ADP (R08572, EC 2.7.1.165). Catalysed by glycerate 2-kinase: Mext_0771, Mext_2747.
* D-Glucono-1,5-lactone => D-Gluconic acid. D-Glucono-1,5-lactone + H2O <=> D-Gluconic acid (R01519, EC 3.1.1.17). Catalysed by gluconolactonase: Mext_0612.
* alpha-D-Ribose 1-phosphate <=> D-Ribose 5-phosphate (R01057, EC 5.4.2.2, 5.4.2.7). Catalysed by phosphoglucomutase: Mext_2887; phosphopentomutase: Mext_1934; phosphomannomutase / phosphoglucomutase: Mext_4125.
* 2-Deoxy-D-ribose 1-phosphate <=> 2-Deoxy-D-ribose 5-phosphate (R02749, EC 5.4.2.7). Catalysed by phosphopentomutase: Mext_1934.
* 2-Deoxy-D-ribose 5-phosphate <=> D-Glyceraldehyde 3-phosphate. 2-Deoxy-D-ribose 5-phosphate <=> D-Glyceraldehyde 3-phosphate + Acetaldehyde (R01066, EC 4.1.2.4). Catalysed by deoxyribose-phosphate aldolase: Mext_2965.

## Compounds on the reference map, across all species
Pyruvate; D-Glucose; D-Fructose 6-phosphate; D-Ribose 5-phosphate; D-Glyceraldehyde 3-phosphate; 5-Phospho-alpha-D-ribose 1-diphosphate; D-Ribose; 3-Phospho-D-glycerate; D-Glucono-1,5-lactone; D-Ribulose 5-phosphate; 2-Dehydro-3-deoxy-D-gluconate; beta-D-Glucose; D-Xylulose 5-phosphate; D-Gluconic acid; D-Glycerate; D-Erythrose 4-phosphate; 6-Phospho-D-gluconate; D-Fructose 1,6-bisphosphate; D-Glyceraldehyde; alpha-D-Ribose 1-phosphate; 2-Phospho-D-glycerate; alpha-D-Glucose 6-phosphate; 2-Deoxy-D-ribose 1-phosphate; 2-Deoxy-D-ribose 5-phosphate; D-Ribose 1,5-bisphosphate; beta-D-Glucose 6-phosphate; D-Ribulose 1,5-bisphosphate; 6-Phospho-2-dehydro-D-gluconate; D-Glucono-1,5-lactone 6-phosphate; Deoxyribose; Sedoheptulose; 2-Amino-2-deoxy-D-gluconate; 2-Dehydro-3-deoxy-6-phospho-D-gluconate; Sedoheptulose 7-phosphate; D-arabino-Hex-3-ulose 6-phosphate; 2-Keto-D-gluconic acid; D-Glucosaminate-6-phosphate

The pathway described above: Pentose phosphate pathway - Methylorubrum extorquens PA1
KEGG pathway mex00030
Class: Metabolism > Carbohydrate metabolism

The pentose phosphate pathway is a process of glucose turnover that produces NADPH as reducing equivalents and pentoses as essential parts of nucleotides. There are two different phases in the pathway. One is irreversible oxidative phase in which glucose-6P is converted to ribulose-5P by oxidative decarboxylation, and NADPH is generated. The other is reversible non-oxidative phase in which phosphorylated sugars are interconverted to generate xylulose-5P, ribulose-5P, and ribose-5P. Phosphoribosyl pyrophosphate (PRPP) formed from ribose-5P is an activated compound used in the biosynthesis of histidine and purine/pyrimidine nucleotides. This pathway map also shows the Entner-Doudoroff pathway where 6-P-gluconate is dehydrated and then cleaved into pyruvate and glyceraldehyde-3P.

## Modules complete in this genome
* Pentose phosphate pathway (Pentose phosphate cycle) (M00004)
* PRPP biosynthesis, ribose-5P => PRPP (M00005)
* Pentose phosphate pathway, oxidative phase, glucose-6P => ribulose-5P (M00006)
* Pentose phosphate pathway, non-oxidative phase, fructose-6P => ribose-5P (M00007)
* Entner-Doudoroff pathway, glucose-6P => glyceraldehyde-3P + pyruvate (M00008)

## Related pathways
* Glycolysis / Gluconeogenesis; Pentose and glucuronate interconversions; Galactose metabolism; Purine metabolism; Pyrimidine metabolism; Histidine metabolism; Glyoxylate and dicarboxylate metabolism; Vitamin B6 metabolism
